Path2Models BMID000000142527: Sulfur metabolism
Organism: Helicobacter pylori Shi169
2 reactions and 2 genes.
The model assigns no subsystems; reactions are grouped by the KEGG pathway of their KEGG reaction, so a group may be only a fragment of its pathway. Arrows are two-way because the pipeline did not curate directions.

1. O3-acetyl-L-serine:hydrogen-sulfide 2-amino-2-carboxyethyltransferase (MNXR30965_i), EC 2.5.1.47, 2.5.1.49, 2.5.1.65, 4.2.99.8
   acetate + L-cysteine zwitterion <-> O-acetyl-L-serine zwitterion + hydrogen sulfide  (intracellular)
   Genes: HPSH169_00515

2. acetyl-CoA:L-serine O-acetyltransferase (MNXR4808_i), EC 2.3.1.30
   CoA + O-acetyl-L-serine zwitterion <-> acetyl-CoA(4-) + L-serine  (intracellular)
   Genes: HPSH169_06020

Genes: HPSH169_00515, HPSH169_06020